Reactions with no subsystem in [Clostridium] cellulosi (part 1 of 2)
Subsystem of KBase model GCF_000953215.1, a genome-scale metabolic model of [Clostridium] cellulosi. It holds 213 reactions and 166 genes.

- ATP + CoA + fa6 → PPi + AMP + fa6coa in the cytosol. FACOAL160(ISO) (EC 6.2.1.3), encoded by CCDG5_RS06910 and CCDG5_RS07940 and CCDG5_RS04500.
- fa6coa + 1-isohexadecanoyl-sn-glycerol 3-phosphate → CoA + H+ + 1,2-diisohexadecanoyl-sn-glycerol 3-phosphate in the cytosol. isohexadecanoyl-1-acylglycerol-3-phosphate O-acyltransferase (EC 2.3.1.51), encoded by CCDG5_RS05410.
- CTP + 1,2-diisohexadecanoyl-sn-glycerol 3-phosphate ⇌ PPi + H+ + CDP-1,2-diisohexadecanoylglycerol in the cytosol. isohexadecanoyl-phosphatidate cytidylyltransferase (EC 2.7.7.41), encoded by CCDG5_RS10420.
- Glycerol-3-phosphate + CDP-1,2-diisohexadecanoylglycerol ⇌ CMP + Diisohexadecanoylphosphatidylglycerophosphate in the cytosol. isohexadecanoyl-CDPdiacylglycerol:sn-glycerol-3-phosphate 3-phosphatidyltransferase (EC 2.7.8.5), encoded by CCDG5_RS07035 and CCDG5_RS08245.
- ATP + 1,2-Diisohexadecanoyl-sn-glycerol ⇌ ADP + 1,2-diisohexadecanoyl-sn-glycerol 3-phosphate in the cytosol. isohexadecanoyl-Diacylglycerol kinase (EC 2.7.1.107), encoded by CCDG5_RS08275.
- Glycerol-3-phosphate + fa6coa → CoA + 1-isohexadecanoyl-sn-glycerol 3-phosphate in the cytosol. isohexadecanoyl-glycerol-3-phosphate O-acyltransferase (EC 2.3.1.15), encoded by CCDG5_RS02315 and CCDG5_RS06775 and CCDG5_RS09170.
- CoA + 2 H+ + 14-methyl-pentadecanoyl-ACP ⇌ fa6coa + ACP in the cytosol. 14-methyl-pentadecanoyl-ACP:[acyl-carrier-protein] transferase (EC 2.3.1.0), encoded by CCDG5_RS10325 and CCDG5_RS04510 and CCDG5_RS07685.
- CoA + Myristoyl-ACP ⇌ Myristoyl-CoA + ACP in the cytosol. [Acyl-carrier-protein] acetyltransferase, encoded by CCDG5_RS10325 and CCDG5_RS04510 and CCDG5_RS07685.
- Glycerol-3-phosphate + Myristoyl-CoA → CoA + 1-tetradecanoyl-sn-glycerol 3-phosphate in the cytosol. myristoyl-glycerol-3-phosphate O-acyltransferase (EC 2.3.1.15), encoded by CCDG5_RS02315 and CCDG5_RS06775 and CCDG5_RS09170.
- H+ + Myristoyl-CoA + 1-tetradecanoyl-sn-glycerol 3-phosphate → CoA + 1,2-ditetradecanoyl-sn-glycerol 3-phosphate in the cytosol. myristoyl-1-acylglycerol-3-phosphate O-acyltransferase (EC 2.3.1.51), encoded by CCDG5_RS05410.
- CoA + H+ + Octodecanoyl-ACP ⇌ strcoa + ACP in the cytosol. stearyl-ACP:[acyl-carrier-protein] transferase (EC 2.3.1.3), encoded by CCDG5_RS10325 and CCDG5_RS04510 and CCDG5_RS07685.
- H+ + strcoa + 1-octadecanoyl-sn-glycerol 3-phosphate → CoA + 1,2-dioctadecanoyl-sn-glycerol 3-phosphate in the cytosol. stearoyl-1-acylglycerol-3-phosphate O-acyltransferase (EC 2.3.1.51), encoded by CCDG5_RS05410.
- CoA + 2 H+ + 13-methyl-tetra-decanoyl-ACP ⇌ fa3coa + ACP in the cytosol. 13-methyl-tetra-decanoyl-ACP:[acyl-carrier-protein] transferase (EC 2.3.1.0), encoded by CCDG5_RS10325 and CCDG5_RS04510 and CCDG5_RS07685.
- Glycerol-3-phosphate + fa3coa → CoA + 1-isopentadecanoyl-sn-glycerol 3-phosphate in the cytosol. isopentadecanoyl-glycerol-3-phosphate O-acyltransferase (EC 2.3.1.15), encoded by CCDG5_RS02315 and CCDG5_RS06775 and CCDG5_RS09170.
- fa3coa + 1-isopentadecanoyl-sn-glycerol 3-phosphate → CoA + H+ + 1,2-diisopentadecanoyl-sn-glycerol 3-phosphate in the cytosol. isopentadecanoyl-1-acylglycerol-3-phosphate O-acyltransferase (EC 2.3.1.51), encoded by CCDG5_RS05410.
- ATP + 1,2-Diisopentadecanoyl-sn-glycerol ⇌ ADP + 1,2-diisopentadecanoyl-sn-glycerol 3-phosphate in the cytosol. isopentadecanoyl-Diacylglycerol kinase (EC 2.7.1.107), encoded by CCDG5_RS08275.
- CTP + 1,2-diisopentadecanoyl-sn-glycerol 3-phosphate ⇌ PPi + H+ + CDP-1,2-diisopentadecanoylglycerol in the cytosol. isopentadecanoyl-phosphatidate cytidylyltransferase (EC 2.7.7.41), encoded by CCDG5_RS10420.
- Glycerol-3-phosphate + CDP-1,2-diisopentadecanoylglycerol ⇌ CMP + Diisopentadecanoylphosphatidylglycerophosphate in the cytosol. isopentadecanoyl-CDPdiacylglycerol:sn-glycerol-3-phosphate 3-phosphatidyltransferase (EC 2.7.8.5), encoded by CCDG5_RS07035 and CCDG5_RS08245.
- 2-Methylbutyryl-CoA + ACP ⇌ CoA + H+ + 2-methylbutyryl-ACP in the cytosol. 2-methylbutanoyl-CoA:[acyl-carrier-protein] transferase (EC 2.3.1.0), encoded by CCDG5_RS10325 and CCDG5_RS04510 and CCDG5_RS07685.
- Malonyl-acyl-carrierprotein- + 2-methylbutyryl-ACP → CO2 + ACP + 4-methyl-3-oxo-hexanoyl-ACP in the cytosol. 4-methyl-3-oxo-hexanoyl-ACP:malonyl-[acyl-carrier-protein] C-acyltransferase (decarboxylating) (EC 2.3.1.0), encoded by CCDG5_RS05775 and CCDG5_RS07700 and CCDG5_RS07690.
- Isobutyryl-CoA + ACP ⇌ CoA + H+ + isobutyryl-ACP in the cytosol. 2-methylpropionyl-CoA:[acyl-carrier-protein] transferase (EC 2.3.1.0), encoded by CCDG5_RS10325 and CCDG5_RS04510 and CCDG5_RS07685.
- Malonyl-acyl-carrierprotein- + isobutyryl-ACP → CO2 + ACP + 4-methyl-3-oxo-pentanoyl-ACP in the cytosol. 2-methylpropionyl-ACP:malonyl-[acyl-carrier-protein] C-acyltransferase (decarboxylating) (EC 2.3.1.0), encoded by CCDG5_RS05775 and CCDG5_RS07700 and CCDG5_RS07690.
- CoA + 2 H+ + 14-methyl-hexa-decanoyl-ACP ⇌ fa12coa + ACP in the cytosol. 14-methyl-hexa-decanoyl-ACP:[acyl-carrier-protein] transferase (EC 2.3.1.0), encoded by CCDG5_RS10325 and CCDG5_RS04510 and CCDG5_RS07685.
- fa12coa + 1-anteisoheptadecanoyl-sn-glycerol 3-phosphate → CoA + H+ + 1,2-dianteisoheptadecanoyl-sn-glycerol 3-phosphate in the cytosol. anteisoheptadecanoyl-1-acylglycerol-3-phosphate O-acyltransferase (EC 2.3.1.51), encoded by CCDG5_RS05410.
- ATP + 1,2-Dianteisoheptadecanoyl-sn-glycerol ⇌ ADP + 1,2-dianteisoheptadecanoyl-sn-glycerol 3-phosphate in the cytosol. anteisoheptadecanoyl-Diacylglycerol kinase (EC 2.7.1.107), encoded by CCDG5_RS08275.
- CTP + 1,2-dianteisoheptadecanoyl-sn-glycerol 3-phosphate ⇌ PPi + H+ + CDP-1,2-dianteisoheptadecanoylglycerol in the cytosol. anteisoheptadecanoyl-phosphatidate cytidylyltransferase (EC 2.7.7.41), encoded by CCDG5_RS10420.
- Glycerol-3-phosphate + CDP-1,2-dianteisoheptadecanoylglycerol ⇌ CMP + Dianteisoheptadecanoylphosphatidylglycerophosphate in the cytosol. anteisoheptadecanoyl-CDPdiacylglycerol:sn-glycerol-3-phosphate 3-phosphatidyltransferase (EC 2.7.8.5), encoded by CCDG5_RS08245 and CCDG5_RS07035.
- H2O + Dianteisoheptadecanoylphosphatidylglycerophosphate → Phosphate + H+ + Dianteisoheptadecanoylphosphatidylglycerol in the cytosol. anteisoheptadecanoyl-Phosphatidylglycerophosphate phosphohydrolase (EC 3.1.3.27), no gene assigned.
- 2 Dianteisoheptadecanoylphosphatidylglycerol ⇌ Glycerol + Anteisoheptadecanoylcardiolipin (B. subtilis) in the cytosol. anteisoheptadecanoyl-cardiolipin synthase, encoded by CCDG5_RS00175.
- 2 Phosphatidylglycerol dioctadecanoyl ⇌ Glycerol + Stearoylcardiolipin (B. subtilis) in the cytosol. stearoyl-cardiolipin synthase, encoded by CCDG5_RS00175.
- 2 Diisoheptadecanoylphosphatidylglycerol ⇌ Glycerol + Isoheptadecanoylcardiolipin (B. subtilis) in the cytosol. isoheptadecanoyl-cardiolipin synthase, encoded by CCDG5_RS00175.
- 2 Phosphatidylglycerol ditetradecanoyl ⇌ Glycerol + Myristoylcardiolipin (B. subtilis) in the cytosol. myristoyl-cardiolipin synthase, encoded by CCDG5_RS00175.
- 2 Diisohexadecanoylphosphatidylglycerol ⇌ Glycerol + Isohexadecanoylcardiolipin (B. subtilis) in the cytosol. isohexadecanoyl-cardiolipin synthase, encoded by CCDG5_RS00175.
- 2 Diisopentadecanoylphosphatidylglycerol ⇌ Glycerol + Isopentadecanoylcardiolipin (B. subtilis) in the cytosol. isopentadecanoyl-cardiolipin synthase, encoded by CCDG5_RS00175.
- 2 Phosphatidylglycerol dihexadecanoyl ⇌ Glycerol + Palmitoylcardiolipin (B. subtilis) in the cytosol. palmitoyl-cardiolipin synthase, encoded by CCDG5_RS00175.
- 2 Diisotetradecanoylphosphatidylglycerol ⇌ Glycerol + Isotetradecanoylcardiolipin (B. subtilis) in the cytosol. isotetradecanoyl-cardiolipin synthase, encoded by CCDG5_RS00175.
- 2 Dianteisopentadecanoylphosphatidylglycerol ⇌ Glycerol + Anteisopentadecanoylcardiolipin (B. subtilis) in the cytosol. anteisopentadecanoyl-cardiolipin synthase, encoded by CCDG5_RS00175.
- 41.2914 ATP + 0.00793966 NAD + 0.00793966 NADP + 0.00793966 CoA + 0.00793966 FAD + 0.00793966 Pyridoxal phosphate + 0.00793966 S-Adenosyl-L-methionine + 0.261005 L-Glutamate + 0.00793966 Heme + 0.00793966 Mn2+ + 0.409331 Glycine + 0.00793966 Zn2+ + 0.267561 L-Alanine + 0.0424026 GTP + 0.323695 L-Lysine + 0.148326 L-Aspartate + 0.00793966 GSH + 0.00793966 Sulfate + 0.193398 L-Arginine + 0.0261242 CTP + 0.261005 L-Glutamine + 0.216753 L-Serine + 0.00793966 TPP + 0.00793966 Cu2+ + 0.113498 L-Methionine + 0.0282247 UTP + 0.00793966 Ca2+ + 0.0544956 L-Tryptophan + 0.176189 L-Phenylalanine + 41.257 H+ + 0.11104 L-Tyrosine + 0.056954 L-Cysteine + 0.00793966 Tetrahydrofolate + 0.00793966 Cl- + 0.34746 L-Leucine + 0.0150231 dATP + 0.00793966 Putrescine + 0.0819482 L-Histidine + 0.161028 L-Proline + 0.148326 L-Asparagine + 0.00793966 Co2+ + 0.307716 L-Valine + 0.186842 L-Threonine + 0.00793966 Calomide + 0.00793966 10-Formyltetrahydrofolate + 0.00793966 K+ + 0.00793966 Riboflavin + 0.0118519 dGTP + 0.00793966 Mg + 0.00793966 Spermidine + 0.270429 L-Isoleucine + 0.00793966 5-Methyltetrahydrofolate + 0.0118519 dCTP + 0.0150231 TTP + 0.00793966 Siroheme + 0.00180606 Bactoprenyl diphosphate + 0.00793966 Fe2+ + 0.00793966 fe3 + 0.00180606 tcam + 0.00793966 ACP + 0.00793966 2-Demethylmenaquinone 8 + 0.00793966 Menaquinone 8 + 0.00858713 phosphatidylethanolamine dioctadecanoyl + 0.00858713 Phosphatidylglycerol dioctadecanoyl + 0.00793966 Ubiquinone-8 + 0.00180606 Peptidoglycan polymer (n subunits) + 0.00180606 glycerol teichoic acid (n=45), linked, unsubstituted + 0.00180606 glycerol teichoic acid (n=45), linked, D-ala substituted + 0.00180606 glycerol teichoic acid (n=45), linked, glucose substituted + 0.00858713 Diisoheptadecanoylphosphatidylethanolamine + 0.00858713 Dianteisoheptadecanoylphosphatidylethanolamine + 0.00858713 Diisoheptadecanoylphosphatidylglycerol + 0.00858713 Dianteisoheptadecanoylphosphatidylglycerol + 0.00180606 Stearoyllipoteichoic acid (n=24), linked, unsubstituted + 0.00180606 Isoheptadecanoyllipoteichoic acid (n=24), linked, unsubstituted + 0.00180606 Anteisoheptadecanoyllipoteichoic acid (n=24), linked, unsubstituted + 0.00180606 Stearoyllipoteichoic acid (n=24), linked, glucose substituted + 0.00180606 Isoheptadecanoyllipoteichoic acid (n=24), linked, glucose substituted + 0.00180606 Anteisoheptadecanoyllipoteichoic acid (n=24), linked, glucose substituted + 0.00180606 Stearoyllipoteichoic acid (n=24), linked, N-acetyl-D-glucosamine + 0.00180606 Isoheptadecanoyllipoteichoic acid (n=24), linked, N-acetyl-D-glucosamine + 0.00180606 Anteisoheptadecanoyllipoteichoic acid (n=24), linked, N-acetyl-D-glucosamine + 0.00180606 Stearoyllipoteichoic acid (n=24), linked, D-alanine substituted + 0.00180606 Isoheptadecanoyllipoteichoic acid (n=24), linked, D-alanine substituted + 0.00180606 Anteisoheptadecanoyllipoteichoic acid (n=24), linked, D-alanine substituted + 0.00858713 Stearoylcardiolipin (B. subtilis) + 0.00858713 Isoheptadecanoylcardiolipin (B. subtilis) + 0.00858713 Anteisoheptadecanoylcardiolipin (B. subtilis) + Protein biosynthesis + DNA replication + RNA transcription → 45.354 H2O + 41.257 ADP + 41.2491 Phosphate + 0.184896 PPi + 0.00793966 Dimethylbenzimidazole + 0.00793966 Cobinamide + Biomass + 0.00793966 apo-ACP + 0.00722423 Peptidoglycan polymer (n-1 subunits) in the cytosol. GramPositiveBiomass auto biomass, no gene assigned.
- Prenol-45n teichoic acid-glucose substituted + Peptidoglycan polymer (n-1 subunits) ⇌ H+ + Undecaprenylphosphate + glycerol teichoic acid (n=45), linked, glucose substituted in the cytosol. Teichoic acid (glucose substituted) export (EC 3.6.3.40), encoded by CCDG5_RS02735.
- Prenol-45n teichoic acid + Peptidoglycan polymer (n-1 subunits) ⇌ H+ + Undecaprenylphosphate + glycerol teichoic acid (n=45), linked, unsubstituted in the cytosol. Teichoic acid (unsubstituted) export (EC 3.6.3.40), encoded by CCDG5_RS02735.
- Prenol-45n teichoic acid-alanine substituted + Peptidoglycan polymer (n-1 subunits) ⇌ H+ + Undecaprenylphosphate + glycerol teichoic acid (n=45), linked, D-ala substituted in the cytosol. Teichoic acid (D-alanine substituted) export (EC 3.6.3.40), encoded by CCDG5_RS02735.
- Undecaprenyl-diphospho-N-acetylmuramoyl--N-acetylglucosamine-L-ala-D-glu-meso-2-6-diaminopimeloyl-D-ala-D-ala + Peptidoglycan polymer (n-1 subunits) ⇌ Bactoprenyl diphosphate + Peptidoglycan polymer (n subunits) in the cytosol. Peptidoglycan subunit synthesis, encoded by CCDG5_RS00250 and CCDG5_RS00255 and CCDG5_RS00260 and CCDG5_RS00155.
- L-Serine + CDP-1,2-dianteisoheptadecanoylglycerol → CMP + 2 H+ + Dianteisoheptadecanoylphosphatidylserine in the cytosol. anteisoheptadecanoyl-CDPdiacylglycerol-serine O-phosphatidyltransferase (EC 2.7.8.8), no gene assigned.
- 2 H+ + Dianteisoheptadecanoylphosphatidylserine → CO2 + Dianteisoheptadecanoylphosphatidylethanolamine in the cytosol. anteisoheptadecanoyl-phosphatidylserine decarboxylase (EC 4.1.1.65), no gene assigned.
- Glycerol-3-phosphate + fa12coa → CoA + 1-anteisoheptadecanoyl-sn-glycerol 3-phosphate in the cytosol. anteisoheptadecanoyl-glycerol-3-phosphate O-acyltransferase (EC 2.3.1.15), encoded by CCDG5_RS02315 and CCDG5_RS06775 and CCDG5_RS09170.
- CoA + 2 H+ + 12-methyl-tetra-decanoyl-ACP ⇌ fa4coa + ACP in the cytosol. 12-methyl-tetra-decanoyl-ACP:[acyl-carrier-protein] transferase (EC 2.3.1.0), encoded by CCDG5_RS10325 and CCDG5_RS04510 and CCDG5_RS07685.
- Glycerol-3-phosphate + fa4coa → CoA + 1-anteisopentadecanoyl-sn-glycerol 3-phosphate in the cytosol. anteisopentadecanoyl-glycerol-3-phosphate O-acyltransferase (EC 2.3.1.15), encoded by CCDG5_RS02315 and CCDG5_RS06775 and CCDG5_RS09170.
- fa4coa + 1-anteisopentadecanoyl-sn-glycerol 3-phosphate → CoA + H+ + 1,2-dianteisopentadecanoyl-sn-glycerol 3-phosphate in the cytosol. anteisopentadecanoyl-1-acylglycerol-3-phosphate O-acyltransferase (EC 2.3.1.51), encoded by CCDG5_RS05410.
- CTP + 1,2-dianteisopentadecanoyl-sn-glycerol 3-phosphate ⇌ PPi + H+ + CDP-1,2-dianteisopentadecanoylglycerol in the cytosol. anteisopentadecanoyl-phosphatidate cytidylyltransferase (EC 2.7.7.41), encoded by CCDG5_RS10420.
- Glycerol-3-phosphate + CDP-1,2-dianteisopentadecanoylglycerol ⇌ CMP + Dianteisopentadecanoylphosphatidylglycerophosphate in the cytosol. anteisopentadecanoyl-CDPdiacylglycerol:sn-glycerol-3-phosphate 3-phosphatidyltransferase (EC 2.7.8.5), encoded by CCDG5_RS08245 and CCDG5_RS07035.
- ATP + 1,2-Dianteisopentadecanoyl-sn-glycerol ⇌ ADP + 1,2-dianteisopentadecanoyl-sn-glycerol 3-phosphate in the cytosol. anteisopentadecanoyl-Diacylglycerol kinase (EC 2.7.1.107), encoded by CCDG5_RS08275.
- CoA + 2 H+ + 12-methyl-tridecanoyl-ACP ⇌ fa1coa + ACP in the cytosol. 12-methyl-tridecanoyl-ACP:[acyl-carrier-protein] transferase (EC 2.3.1.0), encoded by CCDG5_RS10325 and CCDG5_RS04510 and CCDG5_RS07685.
- fa1coa + 1-isotetradecanoyl-sn-glycerol 3-phosphate → CoA + H+ + 1,2-diisotetradecanoyl-sn-glycerol 3-phosphate in the cytosol. isotetradecanoyl-1-acylglycerol-3-phosphate O-acyltransferase (EC 2.3.1.51), encoded by CCDG5_RS05410.
- CTP + 1,2-diisotetradecanoyl-sn-glycerol 3-phosphate ⇌ PPi + H+ + CDP-1,2-diisotetradecanoylglycerol in the cytosol. isotetradecanoyl-phosphatidate cytidylyltransferase (EC 2.7.7.41), encoded by CCDG5_RS10420.
- Glycerol-3-phosphate + CDP-1,2-diisotetradecanoylglycerol ⇌ CMP + Diisotetradecanoylphosphatidylglycerophosphate in the cytosol. isotetradecanoyl-CDPdiacylglycerol:sn-glycerol-3-phosphate 3-phosphatidyltransferase (EC 2.7.8.5), encoded by CCDG5_RS07035 and CCDG5_RS08245.
- ATP + 1,2-Diisotetradecanoyl-sn-glycerol ⇌ ADP + 1,2-diisotetradecanoyl-sn-glycerol 3-phosphate in the cytosol. isotetradecanoyl-Diacylglycerol kinase (EC 2.7.1.107), encoded by CCDG5_RS08275.
- Glycerol-3-phosphate + fa1coa → CoA + 1-isotetradecanoyl-sn-glycerol 3-phosphate in the cytosol. isotetradecanoyl-glycerol-3-phosphate O-acyltransferase (EC 2.3.1.15), encoded by CCDG5_RS02315 and CCDG5_RS06775 and CCDG5_RS09170.
- CoA + 2 H+ + 15-methyl-hexa-decanoyl-ACP ⇌ fa11coa + ACP in the cytosol. 15-methyl-hexa-decanoyl-ACP:[acyl-carrier-protein] transferase (EC 2.3.1.0), encoded by CCDG5_RS10325 and CCDG5_RS04510 and CCDG5_RS07685.
- Glycerol-3-phosphate + fa11coa → CoA + 1-isoheptadecanoyl-sn-glycerol 3-phosphate in the cytosol. isoheptadecanoyl-glycerol-3-phosphate O-acyltransferase (EC 2.3.1.15), encoded by CCDG5_RS02315 and CCDG5_RS06775 and CCDG5_RS09170.
- fa11coa + 1-isoheptadecanoyl-sn-glycerol 3-phosphate → CoA + H+ + 1,2-diisoheptadecanoyl-sn-glycerol 3-phosphate in the cytosol. isoheptadecanoyl-1-acylglycerol-3-phosphate O-acyltransferase (EC 2.3.1.51), encoded by CCDG5_RS05410.
- ATP + 1,2-Diisoheptadecanoyl-sn-glycerol ⇌ ADP + 1,2-diisoheptadecanoyl-sn-glycerol 3-phosphate in the cytosol. isoheptadecanoyl-Diacylglycerol kinase (EC 2.7.1.107), encoded by CCDG5_RS08275.
- CTP + 1,2-diisoheptadecanoyl-sn-glycerol 3-phosphate ⇌ PPi + H+ + CDP-1,2-diisoheptadecanoylglycerol in the cytosol. isoheptadecanoyl-phosphatidate cytidylyltransferase (EC 2.7.7.41), encoded by CCDG5_RS10420.
- Glycerol-3-phosphate + CDP-1,2-diisoheptadecanoylglycerol ⇌ CMP + Diisoheptadecanoylphosphatidylglycerophosphate in the cytosol. isoheptadecanoyl-CDPdiacylglycerol:sn-glycerol-3-phosphate 3-phosphatidyltransferase (EC 2.7.8.5), encoded by CCDG5_RS07035 and CCDG5_RS08245.
- H2O + Diisoheptadecanoylphosphatidylglycerophosphate → Phosphate + H+ + Diisoheptadecanoylphosphatidylglycerol in the cytosol. isoheptadecanoyl-Phosphatidylglycerophosphate phosphohydrolase (EC 3.1.3.27), no gene assigned.
- L-Serine + CDP-1,2-diisoheptadecanoylglycerol → CMP + 2 H+ + Diisoheptadecanoylphosphatidylserine in the cytosol. isoheptadecanoyl-CDPdiacylglycerol-serine O-phosphatidyltransferase (EC 2.7.8.8), no gene assigned.
- 2 H+ + Diisoheptadecanoylphosphatidylserine → CO2 + Diisoheptadecanoylphosphatidylethanolamine in the cytosol. isoheptadecanoyl-phosphatidylserine decarboxylase (EC 4.1.1.65), no gene assigned.
- Isovaleryl-CoA + ACP ⇌ CoA + H+ + isovaleryl-ACP in the cytosol. 3-methylbutanoyl-CoA:[acyl-carrier-protein] transferase (EC 2.3.1.0), encoded by CCDG5_RS10325 and CCDG5_RS04510 and CCDG5_RS07685.
- Malonyl-acyl-carrierprotein- + isovaleryl-ACP → CO2 + ACP + 5-methyl-3-oxo-hexanoyl-ACP in the cytosol. 3-methylbutanoyl-ACP:malonyl-[acyl-carrier-protein] C-acyltransferase (decarboxylating) (EC 2.3.1.0), encoded by CCDG5_RS05775 and CCDG5_RS07700 and CCDG5_RS07690.
- NADPH + H+ + 5-methyl-3-oxo-hexanoyl-ACP ⇌ NADP + 5-methyl-3-hydroxy-hexanoyl-ACP in the cytosol. 5-methyl-3-oxo-hexanoyl-ACP:NADP+ oxidoreductase (EC 1.1.1.0), encoded by CCDG5_RS04575 and CCDG5_RS08485 and CCDG5_RS07695 and CCDG5_RS07640.
- 5-methyl-3-hydroxy-hexanoyl-ACP → H2O + 5-methyl-trans-hex-2-enoyl-ACP in the cytosol. 5-methyl-3-hydroxy-hexanoyl-ACP hydro-lyase (EC 4.2.1.0), no gene assigned.
- NADH + H+ + 5-methyl-trans-hex-2-enoyl-ACP → NAD + 5-methyl-hexanoyl-ACP in the cytosol. 5-methyl-trans-hex-2-enoyl-ACP:NAD+ oxidoreductase (A-specific) (EC 1.3.1.0), no gene assigned.
- Malonyl-acyl-carrierprotein- + 5-methyl-hexanoyl-ACP → CO2 + ACP + 7-methyl-3-oxo-octanoyl-ACP in the cytosol. 5-methyl-hexanoyl-ACP:malonyl-[acyl-carrier-protein] C-acyltransferase (decarboxylating) (EC 2.3.1.0), encoded by CCDG5_RS05775 and CCDG5_RS07700 and CCDG5_RS07690.
- NADPH + H+ + 7-methyl-3-oxo-octanoyl-ACP ⇌ NADP + 7-methyl-3-hydroxy-octanoyl-ACP in the cytosol. 7-methyl-3-oxo-octanoyl-ACP:NADP+ oxidoreductase (EC 1.1.1.0), encoded by CCDG5_RS04575 and CCDG5_RS07695 and CCDG5_RS08485 and CCDG5_RS07640.
- 7-methyl-3-hydroxy-octanoyl-ACP → H2O + 7-methyl-trans-oct-2-enoyl-ACP in the cytosol. 7-methyl-3-hydroxy-octanoyl-ACP hydro-lyase (EC 4.2.1.0), no gene assigned.
- NADH + H+ + 7-methyl-trans-oct-2-enoyl-ACP → NAD + 7-methyl-octanoyl-ACP in the cytosol. 7-methyl-trans-oct-2-enoyl-ACP:NAD+ oxidoreductase (A-specific) (EC 1.3.1.0), no gene assigned.
- Malonyl-acyl-carrierprotein- + 7-methyl-octanoyl-ACP → CO2 + ACP + 9-methyl-3-oxo-decanoyl-ACP in the cytosol. 7-methyl-octanoyl-ACP:malonyl-[acyl-carrier-protein] C-acyltransferase (decarboxylating) (EC 2.3.1.0), encoded by CCDG5_RS05775 and CCDG5_RS07700 and CCDG5_RS07690.
- NADPH + H+ + 9-methyl-3-oxo-decanoyl-ACP ⇌ NADP + 9-methyl-3-hydroxy-decanoyl-ACP in the cytosol. 9-methyl-3-oxo-decanoyl-ACP:NADP+ oxidoreductase (EC 1.1.1.0), encoded by CCDG5_RS04575 and CCDG5_RS07695 and CCDG5_RS08485 and CCDG5_RS07640.
- 9-methyl-3-hydroxy-decanoyl-ACP → H2O + 9-methyl-trans-dec-2-enoyl-ACP in the cytosol. 9-methyl-3-hydroxy-decanoyl-ACP hydro-lyase (EC 4.2.1.0), no gene assigned.
- NADH + H+ + 9-methyl-trans-dec-2-enoyl-ACP → NAD + 9-methyl-decanoyl-ACP in the cytosol. 9-methyl-trans-dec-2-enoyl-ACP:NAD+ oxidoreductase (A-specific) (EC 1.3.1.0), no gene assigned.
- Malonyl-acyl-carrierprotein- + 9-methyl-decanoyl-ACP → CO2 + ACP + 11-methyl-3-oxo-dodecanoyl-ACP in the cytosol. 9-methyl-decanoyl-ACP:malonyl-[acyl-carrier-protein] C-acyltransferase (decarboxylating) (EC 2.3.1.0), encoded by CCDG5_RS05775 and CCDG5_RS07700 and CCDG5_RS07690.
- NADPH + H+ + 11-methyl-3-oxo-dodecanoyl-ACP ⇌ NADP + 11-methyl-3-hydroxy-dodecanoyl-ACP in the cytosol. 11-methyl-3-oxo-dodecanoyl-ACP:NADP+ oxidoreductase (EC 1.1.1.0), encoded by CCDG5_RS04575 and CCDG5_RS08485 and CCDG5_RS07695 and CCDG5_RS07640.
- 11-methyl-3-hydroxy-dodecanoyl-ACP → H2O + 11-methyl-trans-dodec-2-enoyl-ACP in the cytosol. 11-methyl-3-hydroxy-dodecanoyl-ACP hydro-lyase (EC 4.2.1.0), no gene assigned.
- NADH + H+ + 11-methyl-trans-dodec-2-enoyl-ACP → NAD + 11-methyl-dodecanoyl-ACP in the cytosol. 11-methyl-trans-dodec-2-enoyl-ACP:NAD+ oxidoreductase (A-specific) (EC 1.3.1.0), no gene assigned.
- Malonyl-acyl-carrierprotein- + 11-methyl-dodecanoyl-ACP → CO2 + ACP + 13-methyl-3-oxo-tetra-decanoyl-ACP in the cytosol. 11-methyl-dodecanoyl-ACP:malonyl-[acyl-carrier-protein] C-acyltransferase (decarboxylating) (EC 2.3.1.0), encoded by CCDG5_RS05775 and CCDG5_RS07700 and CCDG5_RS07690.
- NADPH + H+ + 13-methyl-3-oxo-tetra-decanoyl-ACP ⇌ NADP + 13-methyl-3-hydroxy-tetra-decanoyl-ACP in the cytosol. 13-methyl-3-oxo-tetra-decanoyl-ACP:NADP+ oxidoreductase (EC 1.1.1.0), encoded by CCDG5_RS04575 and CCDG5_RS08485 and CCDG5_RS07695 and CCDG5_RS07640.
- 13-methyl-3-hydroxy-tetra-decanoyl-ACP → H2O + 13-methyl-trans-tetra-dec-2-enoyl-ACP in the cytosol. 13-methyl-3-hydroxy-tetra-decanoyl-ACP hydro-lyase (EC 4.2.1.0), no gene assigned.
- NADH + H+ + 13-methyl-trans-tetra-dec-2-enoyl-ACP → NAD + 13-methyl-tetra-decanoyl-ACP in the cytosol. 13-methyl-trans-tetra-dec-2-enoyl-ACP:NAD+ oxidoreductase (A-specific) (EC 1.3.1.0), no gene assigned.
- Malonyl-acyl-carrierprotein- + 13-methyl-tetra-decanoyl-ACP → CO2 + ACP + 15-methyl-3-oxo-hexa-decanoyl-ACP in the cytosol. 13-methyl-tetra-decanoyl-ACP:malonyl-[acyl-carrier-protein] C-acyltransferase (decarboxylating) (EC 2.3.1.0), encoded by CCDG5_RS05775 and CCDG5_RS07700 and CCDG5_RS07690.
- NADPH + H+ + 15-methyl-3-oxo-hexa-decanoyl-ACP ⇌ NADP + 15-methyl-3-hydroxy-hexa-decanoyl-ACP in the cytosol. 15-methyl-3-oxo-hexa-decanoyl-ACP:NADP+ oxidoreductase (EC 1.1.1.0), encoded by CCDG5_RS04575 and CCDG5_RS07695 and CCDG5_RS08485 and CCDG5_RS07640.
- 15-methyl-3-hydroxy-hexa-decanoyl-ACP → H2O + 15-methyl-trans-hexa-dec-2-enoyl-ACP in the cytosol. 15-methyl-3-hydroxy-hexa-decanoyl-ACP hydro-lyase (EC 4.2.1.0), no gene assigned.
- NADH + H+ + 15-methyl-trans-hexa-dec-2-enoyl-ACP → NAD + 15-methyl-hexa-decanoyl-ACP in the cytosol. 15-methyl-trans-hexa-dec-2-enoyl-ACP:NAD+ oxidoreductase (A-specific) (EC 1.3.1.0), no gene assigned.
- NADPH + H+ + 4-methyl-3-oxo-pentanoyl-ACP ⇌ NADP + 4-methyl-3-hydroxy-pentanoyl-ACP in the cytosol. 4-methyl-3-oxo-pentanoyl-ACP:NADP+ oxidoreductase (EC 1.1.1.0), encoded by CCDG5_RS04575 and CCDG5_RS07695 and CCDG5_RS08485 and CCDG5_RS07640.
- NADPH + H+ + 4-methyl-3-oxo-hexanoyl-ACP ⇌ NADP + 4-methyl-3-hydroxy-hexanoyl-ACP in the cytosol. 4-methyl-3-oxo-hexanoyl-ACP:NADP+ oxidoreductase (EC 1.1.1.0), encoded by CCDG5_RS04575 and CCDG5_RS07695 and CCDG5_RS08485 and CCDG5_RS07640.
- 4-methyl-3-hydroxy-hexanoyl-ACP → H2O + 4-methyl-trans-hex-2-enoyl-ACP in the cytosol. 4-methyl-3-hydroxy-hexanoyl-ACP hydro-lyase (EC 4.2.1.0), no gene assigned.
- NADH + H+ + 4-methyl-trans-hex-2-enoyl-ACP → NAD + 4-methyl-hexanoyl-ACP in the cytosol. 4-methyl-trans-hex-2-enoyl-ACP:NAD+ oxidoreductase (A-specific) (EC 1.3.1.0), no gene assigned.
- Malonyl-acyl-carrierprotein- + 4-methyl-hexanoyl-ACP → CO2 + ACP + 6-methyl-3-oxo-octanoyl-ACP in the cytosol. 4-methyl-hexanoyl-ACP:malonyl-[acyl-carrier-protein] C-acyltransferase (decarboxylating) (EC 2.3.1.0), encoded by CCDG5_RS05775 and CCDG5_RS07700 and CCDG5_RS07690.
- NADPH + H+ + 6-methyl-3-oxo-octanoyl-ACP ⇌ NADP + 6-methyl-3-hydroxy-octanoyl-ACP in the cytosol. 6-methyl-3-oxo-octanoyl-ACP:NADP+ oxidoreductase (EC 1.1.1.0), encoded by CCDG5_RS04575 and CCDG5_RS07695 and CCDG5_RS08485 and CCDG5_RS07640.
- 6-methyl-3-hydroxy-octanoyl-ACP → H2O + 6-methyl-trans-oct-2-enoyl-ACP in the cytosol. 6-methyl-3-hydroxy-octanoyl-ACP hydro-lyase (EC 4.2.1.0), no gene assigned.
- NADH + H+ + 6-methyl-trans-oct-2-enoyl-ACP → NAD + 6-methyl-octanoyl-ACP in the cytosol. 6-methyl-trans-oct-2-enoyl-ACP:NAD+ oxidoreductase (A-specific) (EC 1.3.1.0), no gene assigned.
- Malonyl-acyl-carrierprotein- + 6-methyl-octanoyl-ACP → CO2 + ACP + 8-methyl-3-oxo-decanoyl-ACP in the cytosol. 6-methyl-octanoyl-ACP:malonyl-[acyl-carrier-protein] C-acyltransferase (decarboxylating) (EC 2.3.1.0), encoded by CCDG5_RS05775 and CCDG5_RS07700 and CCDG5_RS07690.